A KEGG organism pathway
Organism: Oceanicola sp. D3 (Prokaryotes > Bacteria > Alphaproteobacteria > Oceanicola)
Derived from the reference map by orthology, which does not show that the pathway is active here.
Only part of this genome's gene assignments is listed here. (part 5 of 8)

Reaction sequence 75:
3) N-Acetylmuramate <=> N-Acetylmuramic acid alpha-1-phosphate. N-Acetylmuramate + ATP <=> N-Acetylmuramic acid alpha-1-phosphate + ADP (R11024, EC 2.7.1.221). Catalysed by N-acetylmuramate 1-kinase: FHY55_01610.
4) N-Acetylmuramic acid alpha-1-phosphate <=> UDP-N-acetylmuramate. N-Acetylmuramic acid alpha-1-phosphate + UTP <=> UDP-N-acetylmuramate + Diphosphate (R11025, EC 2.7.7.99). Catalysed by N-acetyl-alpha-D-muramate 1-phosphate uridylyltransferase: FHY55_01605.

Reaction sequence 76 (genes listed for only part of it):
1) L-Methionine <=> S-Adenosyl-L-methionine. Orthophosphate + Diphosphate + S-Adenosyl-L-methionine <=> ATP + L-Methionine + H2O (R00177, EC 2.5.1.6). Catalysed by S-adenosylmethionine synthetase: FHY55_04380.
2) S-Adenosyl-L-methionine <=> S-Adenosyl-L-homocysteine. Reaction R04858.
3) S-Adenosyl-L-homocysteine <=> L-Homocysteine. S-Adenosyl-L-homocysteine + H2O <=> Adenosine + L-Homocysteine (R00192, EC 3.13.2.1). Catalysed by adenosylhomocysteinase: FHY55_01670.
4) L-Serine + L-Homocysteine <=> L-Cystathionine. Reaction R01290.

Reaction sequence 77 (genes listed for only part of it):
1) L-Arginine <=> Agmatine. L-Arginine <=> Agmatine + CO2 (R00566, EC 4.1.1.19). Catalysed by arginine decarboxylase: speA (FHY55_00920).
2) Agmatine <=> Putrescine. Agmatine + H2O <=> Putrescine + Urea (R01157, EC 3.5.3.11). Catalysed by agmatinase: speB (FHY55_08975).
3) New starting compound: S-Adenosyl-L-methionine <=> S-Adenosylmethioninamine. Reaction R00178.
4) S-Adenosylmethioninamine + Putrescine <=> Spermidine. Reaction R01920.

Reaction sequence 78 (genes listed for only part of it):
1) D-Galactose <=> alpha-D-Galactose (R10619, EC 5.1.3.3). Catalysed by aldose 1-epimerase: FHY55_19125.
2) alpha-D-Galactose <=> alpha-D-Galactose 1-phosphate. Reaction R01092.
3) alpha-D-Galactose 1-phosphate + UDP-glucose <=> UDP-alpha-D-galactose + D-Glucose 1-phosphate. Reaction R00955.
4) UDP-alpha-D-galactose <=> UDP-glucose. UDP-glucose <=> UDP-alpha-D-galactose (R00291, EC 5.1.3.2). Catalysed by UDP-glucose 4-epimerase: galE (FHY55_01170), FHY55_01905.

Reaction sequence 79 (genes listed for only part of it):
1) Catechol <=> cis,cis-Muconate. Catechol + Oxygen <=> cis,cis-Muconate (R00817, EC 1.13.11.1). Catalysed by catechol 1,2-dioxygenase: FHY55_04820, FHY55_15945.
2) cis,cis-Muconate <=> (S)-5-Oxo-2,5-dihydrofuran-2-acetate (R06989, EC 5.5.1.1). Catalysed by muconate cycloisomerase: FHY55_15860.
3) (S)-5-Oxo-2,5-dihydrofuran-2-acetate <=> 2-Oxo-2,3-dihydrofuran-5-acetate. Reaction R06990.
4) 2-Oxo-2,3-dihydrofuran-5-acetate <=> 3-Oxoadipate. Reaction R02991.

Further reactions:
  Catechol <=> 2-Hydroxymuconate semialdehyde. Catechol + Oxygen <=> 2-Hydroxymuconate semialdehyde (R00816, EC 1.13.11.2). Catalysed by catechol 2,3-dioxygenase: FHY55_19860.
  2-Hydroxymuconate semialdehyde <=> 2-Hydroxymuconate. 2-Hydroxymuconate semialdehyde + NAD+ + H2O <=> 2-Hydroxymuconate + NADH + H+ (R02762, EC 1.2.1.85). Catalysed by aminomuconate-semialdehyde/2-hydroxymuconate-6-semialdehyde dehydrogenase: FHY55_16240.
  4-Methylcatechol <=> 2-Hydroxy-5-methyl-cis,cis-muconic semialdehyde. 4-Methylcatechol + Oxygen <=> 2-Hydroxy-5-methyl-cis,cis-muconic semialdehyde (R05295, EC 1.13.11.2). Catalysed by catechol 2,3-dioxygenase: FHY55_19860.
  2-Hydroxy-5-methyl-cis,cis-muconic semialdehyde <=> 2-Hydroxy-5-methyl-cis,cis-muconate. 2-Hydroxy-5-methyl-cis,cis-muconic semialdehyde + NAD+ + H2O <=> 2-Hydroxy-5-methyl-cis,cis-muconate + NADH + H+ (R05353, EC 1.2.1.85). Catalysed by aminomuconate-semialdehyde/2-hydroxymuconate-6-semialdehyde dehydrogenase: FHY55_16240.
  Pyruvate <=> Oxaloacetate. ATP + Pyruvate + HCO3- <=> ADP + Orthophosphate + Oxaloacetate (R00344, EC 6.4.1.1). Catalysed by pyruvate carboxylase: FHY55_14325.
  2-Oxoglutarate <=> L-Glutamate. L-Glutamate + NADP+ + H2O <=> 2-Oxoglutarate + Ammonia + NADPH + H+ (R00248, EC 1.4.1.13, 1.4.1.3). Catalysed by glutamate dehydrogenase (NAD(P)+): FHY55_13600; glutamate synthase (NADPH) large chain: gltB (FHY55_01075); glutamate synthase (NADPH) small chain: FHY55_01085.
  5'-Methylthioadenosine <=> S-Methyl-5-thio-D-ribose 1-phosphate. 5'-Methylthioadenosine + Orthophosphate <=> Adenine + S-Methyl-5-thio-D-ribose 1-phosphate (R01402, EC 2.4.2.28). Catalysed by 5'-methylthioadenosine phosphorylase: FHY55_06880; purine-nucleoside/S-methyl-5'-thioadenosine phosphorylase / adenosine deaminase: pgeF.
  Cobalt-precorrin 6 <=> Cobalt-dihydro-precorrin 6. Cobalt-precorrin 6 + NADH + H+ <=> Cobalt-dihydro-precorrin 6 + NAD+ (R05812, EC 1.3.1.106). Catalysed by precorrin-6A/cobalt-precorrin-6A reductase: FHY55_09550.
  Geranylgeranyl diphosphate <=> Prephytoene diphosphate. 2 Geranylgeranyl diphosphate <=> Diphosphate + Prephytoene diphosphate (R02065, EC 2.5.1.32). Catalysed by 15-cis-phytoene synthase: FHY55_12040.
  Prephytoene diphosphate <=> 15-cis-Phytoene. Prephytoene diphosphate <=> Diphosphate + 15-cis-Phytoene (R04218, EC 2.5.1.32). Catalysed by 15-cis-phytoene synthase: FHY55_12040.
  (5S,6S)-6-Amino-5-hydroxycyclohexa-1,3-diene-1-carboxylate <=> (1R,6S)-6-Amino-5-oxocyclohex-2-ene-1-carboxylate (R09707, EC 5.3.3.17). Catalysed by trans-2,3-dihydro-3-hydroxyanthranilate isomerase: FHY55_12180.
  5-Methylphenazine-1-carboxylate <=> Pyocyanine. 5-Methylphenazine-1-carboxylate + NADH + Oxygen <=> Pyocyanine + NAD+ + CO2 + H2O (R11346, EC 1.14.13.218). Catalysed by 5-methylphenazine-1-carboxylate 1-monooxygenase: FHY55_04475.
  5-Oxopentanoate <=> Glutarate. 5-Oxopentanoate + NAD+ + H2O <=> Glutarate + NADH + H+ (R02401, EC 1.2.1.20). Catalysed by succinate-semialdehyde dehydrogenase / glutarate-semialdehyde dehydrogenase: FHY55_14435.
  Glutaryl-CoA <=> Crotonoyl-CoA. Glutaryl-CoA + Electron-transferring flavoprotein <=> Crotonoyl-CoA + Reduced electron-transferring flavoprotein + CO2 (R02488, EC 1.3.8.6). Catalysed by glutaryl-CoA dehydrogenase: FHY55_13430.
  Precorrin 6X <=> Precorrin 6Y. Precorrin 6Y + NADP+ <=> Precorrin 6X + NADPH + H+ (R05150, EC 1.3.1.54). Catalysed by precorrin-6A/cobalt-precorrin-6A reductase: FHY55_09550.
  Hydrogenobyrinate a,c diamide <=> Cob(II)yrinate a,c diamide. Hydrogenobyrinate a,c diamide + Cobalt ion + ATP + H2O <=> Cob(II)yrinate a,c diamide + Orthophosphate + ADP + H+ (R05227, EC 6.6.1.2). Catalysed by cobaltochelatase CobS: cobS (FHY55_08420); cobaltochelatase CobT: cobT (FHY55_08395).
  D-Glycerate <=> 2-Phospho-D-glycerate. D-Glycerate + ATP <=> 2-Phospho-D-glycerate + ADP (R08572, EC 2.7.1.165). Catalysed by glycerate 2-kinase: FHY55_14210, FHY55_16030.
  N6-(L-1,3-Dicarboxypropyl)-L-lysine <=> L-Lysine. N6-(L-1,3-Dicarboxypropyl)-L-lysine + NAD+ + H2O <=> L-Lysine + 2-Oxoglutarate + NADH + H+ (R00715, EC 1.5.1.7). Catalysed by saccharopine dehydrogenase (NAD+, L-lysine forming): FHY55_20110.
  4-Amino-5-hydroxymethyl-2-methylpyrimidine diphosphate + 2-(2-Carboxy-4-methylthiazol-5-yl)ethyl phosphate <=> Thiamin monophosphate. 4-Amino-5-hydroxymethyl-2-methylpyrimidine diphosphate + 2-(2-Carboxy-4-methylthiazol-5-yl)ethyl phosphate <=> Thiamin monophosphate + Diphosphate + CO2 (R10712, EC 2.5.1.3). Catalysed by thiamine-phosphate pyrophosphorylase: FHY55_10425.
  Demethylmenaquinol <=> Menaquinol. Demethylmenaquinol + S-Adenosyl-L-methionine <=> Menaquinol + S-Adenosyl-L-homocysteine (R09736, EC 2.1.1.163). Catalysed by demethylmenaquinone methyltransferase / 2-methoxy-6-polyprenyl-1,4-benzoquinol methylase: ubiE (FHY55_18755).
  4-Hydroxybenzoate + all-trans-Polyprenyl diphosphate <=> 4-Hydroxy-3-polyprenylbenzoate. all-trans-Polyprenyl diphosphate + 4-Hydroxybenzoate <=> 4-Hydroxy-3-polyprenylbenzoate + Diphosphate (R05000, EC 2.5.1.39). Catalysed by 4-hydroxybenzoate polyprenyltransferase: FHY55_00545.
  2-Polyprenyl-6-hydroxyphenol <=> 2-Polyprenyl-6-methoxyphenol. 2-Polyprenyl-6-hydroxyphenol + S-Adenosyl-L-methionine <=> 2-Polyprenyl-6-methoxyphenol + S-Adenosyl-L-homocysteine (R08769, EC 2.1.1.222). Catalysed by 2-polyprenyl-6-hydroxyphenyl methylase / 3-demethylubiquinone-9 3-methyltransferase: ubiG (FHY55_01300).
  2-Methoxy-6-all-trans-polyprenyl-1,4-benzoquinol <=> 5-Methoxy-2-methyl-3-(all-trans-polyprenyl)benzene-1,4-diol. S-Adenosyl-L-methionine + 2-Methoxy-6-all-trans-polyprenyl-1,4-benzoquinol <=> S-Adenosyl-L-homocysteine + 5-Methoxy-2-methyl-3-(all-trans-polyprenyl)benzene-1,4-diol (R09737, EC 2.1.1.201). Catalysed by demethylmenaquinone methyltransferase / 2-methoxy-6-polyprenyl-1,4-benzoquinol methylase: ubiE.
  3-Demethylubiquinol <=> Ubiquinol. S-Adenosyl-L-methionine + 3-Demethylubiquinol <=> S-Adenosyl-L-homocysteine + Ubiquinol (R12657, EC 2.1.1.64). Catalysed by 2-polyprenyl-6-hydroxyphenyl methylase / 3-demethylubiquinone-9 3-methyltransferase: ubiG.
  Xylitol <=> D-Xylulose. Xylitol + NAD+ <=> D-Xylulose + NADH + H+ (R01896, EC 1.1.1.9). Catalysed by D-xylulose reductase: FHY55_12550.
  D-Xylulose <=> D-Xylulose 5-phosphate. ATP + D-Xylulose <=> ADP + D-Xylulose 5-phosphate (R01639, EC 2.7.1.17). Catalysed by xylulokinase: xylB (FHY55_12565), xylB (FHY55_14500).
  Cob(II)yrinate a,c diamide <=> Adenosyl cobyrinate a,c diamide. 2 ATP + 2 Cob(II)yrinate a,c diamide + [Reduced NADPH---hemoprotein reductase] <=> 2 Triphosphate + 2 Adenosyl cobyrinate a,c diamide + [Oxidized NADPH---hemoprotein reductase] (R12184, EC 2.5.1.17). Catalysed by cob(I)alamin adenosyltransferase: FHY55_18210.
  trans-Cinnamate <=> cis-3-(3-Carboxyethenyl)-3,5-cyclohexadiene-1,2-diol. trans-Cinnamate + Oxygen + NADH + H+ <=> cis-3-(3-Carboxyethenyl)-3,5-cyclohexadiene-1,2-diol + NAD+ (R06783, EC 1.14.12.19). Catalysed by 3-phenylpropionate/trans-cinnamate dioxygenase ferredoxin reductase component: FHY55_19810.
  trans-3-Hydroxycinnamate <=> trans-2,3-Dihydroxycinnamate. trans-3-Hydroxycinnamate + Oxygen + NADH + H+ <=> trans-2,3-Dihydroxycinnamate + H2O + NAD+ (R06787, EC 1.14.13.127). Catalysed by 3-(3-hydroxy-phenyl)propionate hydroxylase: FHY55_12320.
  Coproporphyrin III <=> Fe-coproporphyrin III. Fe-coproporphyrin III + 2 H+ <=> Coproporphyrin III + Fe2+ (R11329, EC 4.99.1.9). Catalysed by protoporphyrin/coproporphyrin ferrochelatase: FHY55_01330.
  L-Formylkynurenine <=> L-Kynurenine. L-Formylkynurenine + H2O <=> Formate + L-Kynurenine (R01959, EC 3.5.1.9). Catalysed by arylformamidase: FHY55_16380.
  3-Hydroxy-L-kynurenine <=> 3-Hydroxyanthranilate. 3-Hydroxy-L-kynurenine + H2O <=> 3-Hydroxyanthranilate + L-Alanine (R02668, EC 3.7.1.3). Catalysed by kynureninase: kynU (FHY55_06895).
  Nicotinate D-ribonucleotide <=> Deamino-NAD+. ATP + Nicotinate D-ribonucleotide <=> Diphosphate + Deamino-NAD+ (R03005, EC 2.7.7.18). Catalysed by nicotinate-nucleotide adenylyltransferase: FHY55_04005.
  Deamino-NAD+ <=> NAD+. ATP + Deamino-NAD+ + Ammonia <=> AMP + Diphosphate + NAD+ (R00189, EC 6.3.1.5). Catalysed by NAD+ synthase: FHY55_18490.
  Glycine <=> Iminoglycine. Glycine + Oxygen <=> Iminoglycine + Hydrogen peroxide (R07463, EC 1.4.3.19). Catalysed by glycine oxidase: FHY55_18510.
  (Z)-But-2-ene-1,2,3-tricarboxylate <=> (2S,3R)-3-Hydroxybutane-1,2,3-tricarboxylate. (2S,3R)-3-Hydroxybutane-1,2,3-tricarboxylate <=> (Z)-But-2-ene-1,2,3-tricarboxylate + H2O (R04425, EC 4.2.1.99). Catalysed by aconitate hydratase A / 2-methylisocitrate dehydratase: acnA.
  L-Galactose <=> L-Galactono-1,4-lactone. L-Galactose + NAD+ <=> L-Galactono-1,4-lactone + NADH + H+ (R07675, EC 1.1.1.122). Catalysed by D-threo-aldose 1-dehydrogenase: FHY55_04610.
  Oxaloacetate <=> L-Aspartate. L-Aspartate + 2-Oxoglutarate <=> Oxaloacetate + L-Glutamate (R00355, EC 2.6.1.1). Catalysed by aspartate aminotransferase: FHY55_07175; aspartate aminotransferase: FHY55_03835.
  Glycine <=> 5-Aminolevulinate. Succinyl-CoA + Glycine <=> 5-Aminolevulinate + CoA + CO2 (R00830, EC 2.3.1.37). Catalysed by 5-aminolevulinate synthase: hemA (FHY55_11905).
  N-Acetyl-L-citrulline <=> L-Citrulline. N-Acetyl-L-citrulline + H2O <=> Acetate + L-Citrulline (R09107, EC 3.5.1.16). Catalysed by acetylornithine deacetylase: argE.
  Anthraniloyl-CoA <=> 2-Methylquinolin-4-ol. Anthraniloyl-CoA + 2 Malonyl-CoA <=> 2-Methylquinolin-4-ol + 3 CO2 + 3 CoA (R12049, EC 2.3.1.-). Catalysed by acyl carrier protein: FHY55_11140.
  Indoleglycerol phosphate <=> Indole. Indoleglycerol phosphate <=> Indole + D-Glyceraldehyde 3-phosphate (R02340, EC 4.2.1.20). Catalysed by tryptophan synthase alpha chain: FHY55_17065; tryptophan synthase beta chain: trpB.
  Nitrite <=> Nitric oxide. Nitric oxide + H2O + Ferricytochrome c <=> Nitrite + Ferrocytochrome c + H+ (R00783, EC 1.7.2.1). Catalysed by nitrite reductase (NO-forming): nirK (FHY55_16925).
  Nitrite <=> Nitric oxide. Nitric oxide + H2O + Oxidized azurin <=> Nitrite + Reduced azurin + H+ (R00785, EC 1.7.2.1). Catalysed by nitrite reductase (NO-forming): nirK.
  Nitric oxide <=> Nitrous oxide. 2 Nitric oxide + 2 Ferrocytochrome c + 2 H+ <=> Nitrous oxide + 2 Ferricytochrome c + H2O (R00294, EC 1.7.2.5). Catalysed by nitric oxide reductase subunit B: FHY55_16955.
  Acetate <=> Acetyl phosphate. ATP + Acetate <=> ADP + Acetyl phosphate (R00315, EC 2.7.2.1). Catalysed by acetate kinase: FHY55_07985.
  Acetate <=> Acetyl-CoA. ATP + Acetate + CoA <=> AMP + Diphosphate + Acetyl-CoA (R00235, EC 6.2.1.1). Catalysed by acetyl-CoA synthetase: acs (FHY55_07765).
  2-Aminomuconate semialdehyde <=> 2-Aminomuconate. 2-Aminomuconate semialdehyde + NAD+ + H2O <=> 2-Aminomuconate + H+ + NADH (R03889, EC 1.2.1.32). Catalysed by aminomuconate-semialdehyde/2-hydroxymuconate-6-semialdehyde dehydrogenase: FHY55_16240.
  5,10-Methylenetetrahydrofolate <=> 5-Methyltetrahydrofolate. 5-Methyltetrahydrofolate + NAD+ <=> 5,10-Methylenetetrahydrofolate + NADH + H+ (R07168, EC 1.5.1.54). Catalysed by methylenetetrahydrofolate reductase (NADH): FHY55_09655, metF (FHY55_16220).
  Thiamin monophosphate <=> Thiamine. Thiamin monophosphate + H2O <=> Thiamine + Orthophosphate (R02135, EC 3.1.3.100). Catalysed by ribosome biogenesis GTPase / thiamine phosphate phosphatase: rsgA (FHY55_11080).
  Thiamine <=> Thiamin diphosphate. ATP + Thiamine <=> AMP + Thiamin diphosphate (R00619, EC 2.7.6.2). Catalysed by thiamine pyrophosphokinase: FHY55_15555.
  2-trans,6-trans-Farnesal <=> Farnesoic acid. 2-trans,6-trans-Farnesal + NAD+ + H2O <=> Farnesoic acid + NADH + H+ (R08146, EC 1.2.1.3). Catalysed by aldehyde dehydrogenase (NAD+): FHY55_06050, FHY55_16375.
  (S)-Malate <=> Glyoxylate. (S)-Malate + CoA <=> Acetyl-CoA + H2O + Glyoxylate (R00472, EC 2.3.3.9). Catalysed by malate synthase: FHY55_08465.
  5-Hydroxyisourate <=> 5-Hydroxy-2-oxo-4-ureido-2,5-dihydro-1H-imidazole-5-carboxylate. 5-Hydroxyisourate + H2O <=> 5-Hydroxy-2-oxo-4-ureido-2,5-dihydro-1H-imidazole-5-carboxylate (R06601, EC 3.5.2.17). Catalysed by 5-hydroxyisourate hydrolase: uraH (FHY55_06285).
  (S)-Allantoin <=> Allantoate. (S)-Allantoin + H2O <=> Allantoate (R02425, EC 3.5.2.5). Catalysed by allantoinase: puuE (FHY55_03940).
  Starch <=> Maltodextrin. Starch + n H2O <=> (n+1) Maltodextrin (R11261, EC 3.2.1.68). Catalysed by isoamylase: glgX (FHY55_13995).
  L-Threonine <=> 2-Oxobutanoate. L-Threonine <=> 2-Oxobutanoate + Ammonia (R00996, EC 4.3.1.19). Catalysed by threonine dehydratase: FHY55_04300, FHY55_14100.
  L-Cystathionine <=> L-Cysteine. L-Cystathionine + H2O <=> L-Cysteine + Ammonia + 2-Oxobutanoate (R01001, EC 4.4.1.1). Catalysed by cystathionine gamma-lyase: FHY55_10095.
  Ammonia <=> L-Glutamine. ATP + L-Glutamate + Ammonia <=> ADP + Orthophosphate + L-Glutamine (R00253, EC 6.3.1.2). Catalysed by glutamine synthetase: FHY55_06855, glnA (FHY55_11035), FHY55_12620, FHY55_15630, FHY55_15640.
  (2R)-3-Sulfolactate <=> 3-Sulfopyruvate. (2R)-3-Sulfolactate + NAD+ <=> 3-Sulfopyruvate + NADH + H+ (R07136, EC 1.1.1.37). Catalysed by malate dehydrogenase: mdh.
  3-Oxopropanoate <=> Acetyl-CoA. 3-Oxopropanoate + CoA + NAD+ <=> Acetyl-CoA + CO2 + NADH + H+ (R00705, EC 1.2.1.18, 1.2.1.27). Catalysed by malonate-semialdehyde dehydrogenase (acetylating) / methylmalonate-semialdehyde dehydrogenase: FHY55_13335.
  3-Oxopropanoate <=> Acetyl-CoA. 3-Oxopropanoate + CoA + NADP+ <=> Acetyl-CoA + CO2 + NADPH + H+ (R00706, EC 1.2.1.18). Catalysed by malonate-semialdehyde dehydrogenase (acetylating) / methylmalonate-semialdehyde dehydrogenase: FHY55_13335.
  O-Phospho-L-homoserine <=> L-Threonine. O-Phospho-L-homoserine + H2O <=> L-Threonine + Orthophosphate (R01466, EC 4.2.3.1). Catalysed by threonine synthase: FHY55_06620.
  2-Hydroxy-5-carboxymethylmuconate semialdehyde <=> 5-Carboxymethyl-2-hydroxymuconate. 2-Hydroxy-5-carboxymethylmuconate semialdehyde + NAD+ + H2O <=> 5-Carboxymethyl-2-hydroxymuconate + NADH + H+ (R04418, EC 1.1.1.312, 1.2.1.60). Catalysed by 5-carboxymethyl-2-hydroxymuconic-semialdehyde dehydrogenase: hpaE (FHY55_14425); 2-hydroxy-4-carboxymuconate semialdehyde hemiacetal dehydrogenase: FHY55_07575.
  5-Carboxymethyl-2-hydroxymuconate <=> 5-Carboxy-2-oxohept-3-enedioate (R04379, EC 5.3.3.10). Catalysed by 5-carboxymethyl-2-hydroxymuconate isomerase: FHY55_12615, FHY55_14420.
  2,3-Dihydroxy-p-cumate <=> 2-Hydroxy-3-carboxy-6-oxo-7-methylocta-2,4-dienoate. 2,3-Dihydroxy-p-cumate + Oxygen <=> 2-Hydroxy-3-carboxy-6-oxo-7-methylocta-2,4-dienoate (R05248, EC 1.13.11.-). Catalysed by 2,3-dihydroxy-p-cumate/2,3-dihydroxybenzoate 3,4-dioxygenase: FHY55_16230, FHY55_16235.
  Trimethylamine <=> 2-(Methylthio)ethanesulfonate. Trimethylamine + Coenzyme M <=> 2-(Methylthio)ethanesulfonate + Dimethylamine (R09124, EC 2.1.1.250). Catalysed by trimethylamine---corrinoid protein Co-methyltransferase: FHY55_09990, FHY55_13690.
  Acetoacetate <=> (R)-3-Hydroxybutanoate. (R)-3-Hydroxybutanoate + NAD+ <=> Acetoacetate + NADH + H+ (R01361, EC 1.1.1.30). Catalysed by 3-hydroxybutyrate dehydrogenase: FHY55_11520.
  3-Aminopropanal <=> beta-Alanine. 3-Aminopropanal + NAD+ + H2O <=> beta-Alanine + NADH + H+ (R00904, EC 1.2.1.3). Catalysed by aldehyde dehydrogenase (NAD+): FHY55_06050, FHY55_16375.
  UDP-N-acetyl-2-amino-2-deoxy-D-glucuronate <=> UDP-2-acetamido-2-deoxy-alpha-D-ribo-hex-3-uluronate. UDP-N-acetyl-2-amino-2-deoxy-D-glucuronate + NAD+ <=> UDP-2-acetamido-2-deoxy-alpha-D-ribo-hex-3-uluronate + NADH + H+ (R10140, EC 1.1.1.335). Catalysed by UDP-N-acetyl-2-amino-2-deoxyglucuronate dehydrogenase: FHY55_10395.
  S,S-Dimethyl-beta-propiothetin <=> Dimethyl sulfide + Acrylic acid (R02574, EC 4.4.1.3). Catalysed by dimethylpropiothetin dethiomethylase: FHY55_20375.
  1D-myo-Inositol 3-phosphate <=> myo-Inositol. 1D-myo-Inositol 3-phosphate + H2O <=> myo-Inositol + Orthophosphate (R01187, EC 3.1.3.25). Catalysed by myo-inositol-1(or 4)-monophosphatase: FHY55_00480, FHY55_16210.
  N4-Acetylaminobutanal <=> 4-Acetamidobutanoate. N4-Acetylaminobutanal + NAD+ + H2O <=> 4-Acetamidobutanoate + NADH + H+ (R05050, EC 1.2.1.3). Catalysed by aldehyde dehydrogenase (NAD+): FHY55_06050, FHY55_16375.
  gamma-L-Glutamylputrescine <=> gamma-Glutamyl-gamma-aminobutyraldehyde. gamma-L-Glutamylputrescine + H2O + Oxygen <=> gamma-Glutamyl-gamma-aminobutyraldehyde + Ammonia + Hydrogen peroxide (R07415, EC 1.4.3.-). Catalysed by gamma-glutamylputrescine oxidase: FHY55_15650.
  Sulfate <=> Adenylyl sulfate. ATP + Sulfate <=> Diphosphate + Adenylyl sulfate (R00529, EC 2.7.7.4). Catalysed by sulfate adenylyltransferase: FHY55_17305.
  3'-Phosphoadenylyl sulfate <=> Sulfite. Thioredoxin + 3'-Phosphoadenylyl sulfate <=> Thioredoxin disulfide + Sulfite + Adenosine 3',5'-bisphosphate (R02021, EC 1.8.4.8). Catalysed by phosphoadenosine phosphosulfate reductase: FHY55_09080.
  Sulfite <=> Hydrogen sulfide. Hydrogen sulfide + 3 NADP+ + 3 H2O <=> Sulfite + 3 NADPH + 3 H+ (R00858, EC 1.8.1.2). Catalysed by sulfite reductase (NADPH) hemoprotein beta-component: FHY55_09085.
  Benzoyl-CoA <=> Cyclohexa-1,5-diene-1-carbonyl-CoA. Benzoyl-CoA + Reduced ferredoxin + 2 ATP + 2 H2O <=> Cyclohexa-1,5-diene-1-carbonyl-CoA + Oxidized ferredoxin + 2 Orthophosphate + 2 ADP (R02451, EC 1.3.7.8). Catalysed by benzoyl-CoA reductase subunit B: FHY55_13740.
  sn-Glycerol 3-phosphate <=> 1-Acyl-sn-glycerol 3-phosphate. sn-Glycerol 3-phosphate + Acyl-CoA <=> 1-Acyl-sn-glycerol 3-phosphate + CoA (R00851, EC 2.3.1.15). Catalysed by glycerol-3-phosphate O-acyltransferase: FHY55_05950.
  1-Acyl-sn-glycerol 3-phosphate <=> Phosphatidate. Phosphatidate + CoA <=> 1-Acyl-sn-glycerol 3-phosphate + Acyl-CoA (R02241, EC 2.3.1.51). Catalysed by 1-acyl-sn-glycerol-3-phosphate acyltransferase: FHY55_18030.
  2,5-Dioxopentanoate <=> 2-Oxoglutarate. 2,5-Dioxopentanoate + NADP+ + H2O <=> 2-Oxoglutarate + NADPH + H+ (R00264, EC 1.2.1.26, 1.2.1.3). Catalysed by aldehyde dehydrogenase (NAD+): FHY55_06050, FHY55_16375; 2,5-dioxopentanoate dehydrogenase: FHY55_19115.
  (S)-1-Pyrroline-5-carboxylate <=> L-Proline. L-Proline + NAD+ <=> (S)-1-Pyrroline-5-carboxylate + NADH + H+ (R01248, EC 1.5.1.2). Catalysed by pyrroline-5-carboxylate reductase: FHY55_06255, FHY55_17260.
  Ectoine <=> N(alpha)-Acetyl-L-2,4-diaminobutyrate. Ectoine + H2O <=> N(alpha)-Acetyl-L-2,4-diaminobutyrate (R09800, EC 3.5.4.44). Catalysed by ectoine hydrolase: FHY55_15520.
  4-Amino-5-hydroxymethyl-2-methylpyrimidine diphosphate + 4-Methyl-5-(2-phosphooxyethyl)thiazole <=> Thiamin monophosphate. 4-Amino-5-hydroxymethyl-2-methylpyrimidine diphosphate + 4-Methyl-5-(2-phosphooxyethyl)thiazole <=> Diphosphate + Thiamin monophosphate (R03223, EC 2.5.1.3). Catalysed by thiamine-phosphate pyrophosphorylase: FHY55_10425.
  Prephenate <=> 3-(4-Hydroxyphenyl)pyruvate. Prephenate + NAD+ <=> 3-(4-Hydroxyphenyl)pyruvate + CO2 + NADH + H+ (R01728, EC 1.3.1.12). Catalysed by cyclohexadieny/prephenate dehydrogenase: FHY55_05625.
  L-Arogenate <=> L-Tyrosine. L-Arogenate + NAD+ <=> L-Tyrosine + CO2 + NADH + H+ (R00732, EC 1.3.1.43). Catalysed by cyclohexadieny/prephenate dehydrogenase: FHY55_05625.
  alpha-D-Glucose 6-phosphate <=> D-Glucose 1-phosphate. D-Glucose 1-phosphate <=> alpha-D-Glucose 6-phosphate (R00959, EC 5.4.2.2). Catalysed by phosphoglucomutase: FHY55_13990.
  4,5-Dihydroxyphthalate <=> 3,4-Dihydroxybenzoate. 4,5-Dihydroxyphthalate <=> 3,4-Dihydroxybenzoate + CO2 (R01635, EC 4.1.1.55). Catalysed by 4,5-dihydroxyphthalate decarboxylase: FHY55_04875.
  L-Arogenate <=> L-Phenylalanine. L-Arogenate <=> L-Phenylalanine + H2O + CO2 (R00691, EC 4.2.1.51). Catalysed by prephenate dehydratase: FHY55_03290.
  Betaine <=> N,N-Dimethylglycine. Betaine + L-Homocysteine <=> N,N-Dimethylglycine + L-Methionine (R02821, EC 2.1.1.5). Catalysed by betaine-homocysteine S-methyltransferase: FHY55_16660.
  UDP-glucuronate <=> UDP-D-xylose. UDP-glucuronate <=> UDP-D-xylose + CO2 (R01384, EC 4.1.1.35). Catalysed by UDP-glucuronate decarboxylase: FHY55_05720.
  UDP-glucose <=> UDP-6-sulfoquinovose. UDP-glucose + Sulfite <=> UDP-6-sulfoquinovose + H2O (R05775, EC 3.13.1.1). Catalysed by UDP-sulfoquinovose synthase: FHY55_01930.
  N,N'-Diacetyllegionaminate <=> CMP-N,N'-diacetyllegionaminate. CTP + N,N'-Diacetyllegionaminate <=> CMP-N,N'-diacetyllegionaminate + Diphosphate (R10182, EC 2.7.7.82). Catalysed by CMP-N,N'-diacetyllegionaminic acid synthase: FHY55_17140.
  L-Ornithine <=> Putrescine. L-Ornithine <=> Putrescine + CO2 (R00670, EC 4.1.1.17). Catalysed by ornithine decarboxylase: FHY55_08515.
  Methanol <=> Formaldehyde. Methanol + 2 Ferricytochrome cL <=> Formaldehyde + 2 Ferrocytochrome cL + 2 H+ (R01146, EC 1.1.2.10). Catalysed by lanthanide-dependent methanol dehydrogenase: FHY55_11650.
  D-Glucose 1-phosphate <=> D-Glucose 6-phosphate (R08639, EC 5.4.2.2). Catalysed by phosphoglucomutase: FHY55_13990.
  D-Arginine <=> 5-Guanidino-2-oxopentanoate. D-Arginine + Acceptor + H2O <=> 5-Guanidino-2-oxopentanoate + Ammonia + Reduced acceptor (R11018, EC 1.4.99.6). Catalysed by D-arginine dehydrogenase: FHY55_12450.
  Hexadecanoic acid <=> Palmitoyl-CoA. ATP + Hexadecanoic acid + CoA <=> AMP + Palmitoyl-CoA + Diphosphate (R01280, EC 6.2.1.3). Catalysed by long-chain-fatty-acid---CoA ligase: FHY55_15370, FHY55_20115.
  Ubiquinone + NADH + H+ => Ubiquinol + NAD+. Ubiquinone + NADH + H+ + 4 H+ <=> Ubiquinol + NAD+ + 4 H+ (R11945, EC 7.1.1.2). Catalysed by NADH-quinone oxidoreductase subunit A: FHY55_09155; NADH-quinone oxidoreductase subunit B: FHY55_09160; NADH-quinone oxidoreductase subunit C: FHY55_09165; NADH-quinone oxidoreductase subunit D: FHY55_09175; NADH-quinone oxidoreductase subunit E: nuoE (FHY55_09185); NADH-quinone oxidoreductase subunit F: nuoF (FHY55_09195); NADH-quinone oxidoreductase subunit G: FHY55_09210; NADH-quinone oxidoreductase subunit H: nuoH (FHY55_09220); NADH-quinone oxidoreductase subunit I: nuoI (FHY55_09230); NADH-quinone oxidoreductase subunit J: FHY55_09240; NADH-quinone oxidoreductase subunit K: nuoK (FHY55_09250); NADH-quinone oxidoreductase subunit L: nuoL (FHY55_09255); NADH-quinone oxidoreductase subunit M: FHY55_09260; NADH-quinone oxidoreductase subunit N: nuoN (FHY55_09265).
  D-Ribose 5-phosphate <=> 5-Phospho-alpha-D-ribose 1-diphosphate. ATP + D-Ribose 5-phosphate <=> AMP + 5-Phospho-alpha-D-ribose 1-diphosphate (R01049, EC 2.7.6.1). Catalysed by ribose-phosphate pyrophosphokinase: FHY55_17430.
  Thiosulfate <=> Sulfate. Thiosulfate + 5 H2O + 8 Ferricytochrome c <=> 2 Sulfate + 8 Ferrocytochrome c + 10 H+ (R10151). Catalysed by L-cysteine S-thiosulfotransferase: soxA (FHY55_04230); L-cysteine S-thiosulfotransferase: soxX (FHY55_04215); S-sulfosulfanyl-L-cysteine sulfohydrolase: soxB (FHY55_04235); sulfane dehydrogenase subunit SoxC: soxC (FHY55_04240); sulfur-oxidizing protein SoxZ: soxZ (FHY55_04225); S-disulfanyl-L-cysteine oxidoreductase SoxD: FHY55_04245.
  Hydrogen sulfide <=> Sulfur. Hydrogen sulfide + 2 Ferricytochrome c <=> Sulfur + 2 Ferrocytochrome c + 2 H+ (R09499, EC 1.8.2.3). Catalysed by sulfide dehydrogenase [flavocytochrome c] flavoprotein chain: FHY55_04255.
  2-Oxoadipate <=> Glutaryl-CoA. 2-Oxoadipate + CoA + NAD+ <=> Glutaryl-CoA + CO2 + NADH + H+ (R01933, EC 1.2.1.-). Catalysed by dihydrolipoyl dehydrogenase: lpdA; 2-oxoglutarate dehydrogenase E2 component (dihydrolipoamide succinyltransferase): odhB.
  3-Dehydroshikimate <=> 3,4-Dihydroxybenzoate. 3-Dehydroshikimate <=> 3,4-Dihydroxybenzoate + H2O (R01627, EC 4.2.1.118). Catalysed by 3-dehydroshikimate dehydratase: FHY55_04800.
  Malonyl-[acyl-carrier protein] + Hexadecanoyl-[acp] <=> 3-Oxostearoyl-[acp]. Hexadecanoyl-[acp] + Malonyl-[acyl-carrier protein] <=> 3-Oxostearoyl-[acp] + Acyl-carrier protein + CO2 (R07762, EC 2.3.1.179, 2.3.1.41). Catalysed by 3-oxoacyl-[acyl-carrier-protein] synthase I: fabB; 3-oxoacyl-[acyl-carrier-protein] synthase II: fabF.
  3-Oxostearoyl-[acp] <=> (3R)-3-Hydroxyoctadecanoyl-[acyl-carrier protein]. 3-Oxostearoyl-[acp] + NADPH + H+ <=> (3R)-3-Hydroxyoctadecanoyl-[acyl-carrier protein] + NADP+ (R07763, EC 1.1.1.100). Catalysed by 3-oxoacyl-[acyl-carrier protein] reductase: FHY55_06065, FHY55_09330, fabG, FHY55_15910.
  (3R)-3-Hydroxyoctadecanoyl-[acyl-carrier protein] <=> (2E)-Octadecenoyl-[acp]. (3R)-3-Hydroxyoctadecanoyl-[acyl-carrier protein] <=> (2E)-Octadecenoyl-[acp] + H2O (R07764, EC 2.3.1.-, 4.2.1.-). Catalysed by 3-hydroxyacyl-[acyl-carrier-protein] dehydratase: fabZ.
  (2E)-Octadecenoyl-[acp] <=> Octadecanoyl-[acyl-carrier protein]. (2E)-Octadecenoyl-[acp] + NADH + H+ <=> Octadecanoyl-[acyl-carrier protein] + NAD+ (R07765, EC 1.3.1.9). Catalysed by enoyl-[acyl-carrier protein] reductase I: FHY55_04320, fabI.
  Retinol <=> Retinal. Retinol + NAD+ <=> Retinal + NADH + H+ (R02124, EC 1.1.1.1). Catalysed by S-(hydroxymethyl)glutathione dehydrogenase / alcohol dehydrogenase: FHY55_03640, FHY55_04290, FHY55_11665.
  CoA <=> Acyl-carrier protein. CoA + Apo-[acyl-carrier protein] <=> Adenosine 3',5'-bisphosphate + Acyl-carrier protein (R01625, EC 2.7.8.7). Catalysed by holo-[acyl-carrier protein] synthase: FHY55_18340.
  Pantetheine 4'-phosphate <=> Dephospho-CoA. Dephospho-CoA + H2O <=> Pantetheine 4'-phosphate + AMP (R03036, EC 3.6.1.9). Catalysed by nucleoside triphosphate diphosphatase: mazG (FHY55_08965).
  Acetyl-CoA <=> Malonyl-CoA. Malonyl-CoA <=> Acetyl-CoA + CO2 (R00233, EC 4.1.1.9). Catalysed by malonyl-CoA decarboxylase: FHY55_08030.
  Acetoacetyl-CoA <=> Acetoacetate. Succinyl-CoA + Acetoacetate <=> Succinate + Acetoacetyl-CoA (R00410, EC 2.8.3.5). Catalysed by 3-oxoacid CoA-transferase subunit A: FHY55_06565; 3-oxoacid CoA-transferase subunit B: FHY55_06560.
  Acetoacetyl-CoA <=> (S)-3-Hydroxybutanoyl-CoA. (S)-3-Hydroxybutanoyl-CoA + NADP+ <=> Acetoacetyl-CoA + NADPH + H+ (R01976, EC 1.1.1.157). Catalysed by 3-hydroxybutyryl-CoA dehydrogenase: FHY55_18230.
  (S)-3-Hydroxybutanoyl-CoA <=> (R)-3-Hydroxybutanoyl-CoA (R03276, EC 5.1.2.3). Catalysed by 3-hydroxyacyl-CoA dehydrogenase / enoyl-CoA hydratase / 3-hydroxybutyryl-CoA epimerase: FHY55_03695.
  (R)-3-Hydroxybutanoyl-CoA <=> Poly-beta-hydroxybutyrate. n (R)-3-Hydroxybutanoyl-CoA <=> Poly-beta-hydroxybutyrate + n CoA (R04254, EC 2.3.1.304). Catalysed by poly[(R)-3-hydroxyalkanoate] polymerase subunit PhaC: phaC (FHY55_15690).

This pathway is Metabolic pathways - Oceanicola sp. D3.
KEGG pathway ocd01100
